Nitrogen metabolism in Pseudomonas stutzeri XLDN R
Subsystem of AGORA2 Pseudomonas stutzeri XLDN R, a genome-scale metabolic model of Pseudomonas stutzeri XLDN R, version 2.01. It holds 12 reactions and 8 genes.
Reactions are grouped by the subsystem they have in other AGORA2 strains.

reaction | equation | compartment | EC | gene rule | PMID
carbamate hydro-lyase | Cyanate + H2O → Carbamate | cytoplasm | 4.2.1.104 | A598_RS0105005 | -
carbamate hydro-lyase | Carbamate + 2 H+ ⇌ CO2 + Ammonium | cytoplasm | 4.2.1.104 | A598_RS0105005 | -
Cyanate C-N-lyase | Cyanate + H+ + Bicarbonate ⇌ Carbamate + CO2 | cytoplasm | - | A598_RS0105005 | -
Nitrogen:(NAD) oxidoreductase (N2O-forming) | H+ + Nitrous oxide + NADH → H2O + Nitrogen + NAD+ | cytoplasm | 1.7.2.4 | A598_RS0104925 | -
Cytochrome cd1 nitrite reductase (EC:1.7.2.1) | Ferricytochrome c + H2O + Nitric oxide ⇌ Ferrocytochrome C + 2 H+ + Nitrite | cytoplasm | 1.7.2.1 | 1200345.6.911_47.peg or 1200345.6.913_44.peg or 1200345.6.914_43.peg | -
nitric oxide dioxygenase | NADH + 2 Nitric oxide + 2 O2 → H+ + NAD+ + 2 Nitrate | cytoplasm | 1.14.12.17 | 1200345.6.3724_87.peg | -
nitrate reductase NADH | H+ + NADH + Nitrate → H2O + NAD+ + Nitrite | cytoplasm | 1.7.1.1 | 1200345.6.2149_37.peg | -
nitrate reductase NADPH | H+ + NADPH + Nitrate → H2O + NADP+ + Nitrite | cytoplasm | 1.7.1.3 | 1200345.6.2149_37.peg | -
nitric oxide dioxygenase | NADPH + 2 Nitric oxide + 2 O2 → H+ + NADP+ + 2 Nitrate | cytoplasm | 1.14.12.17 | 1200345.6.3724_87.peg | -
Ureidoglycolate hydrolase | H2O + 2 H+ + (-)-Ureidoglycolate → CO2 + glyoxylate + 2 Ammonium | cytoplasm | 3.5.3.19 | A598_RS0117810 | -
Nitrous-oxide:(acceptor) oxidoreductase (NO-forming), periplasmatic | Menaquinol 8 [cytoplasm] + 2 Nitric oxide [periplasm] ⇌ H2O [periplasm] + Menaquinone 8 [cytoplasm] + Nitrous oxide [periplasm] | several | - | - | -
Nitrous-oxide reductase (Menaquinol), periplasmatic | Menaquinone 8 [cytoplasm] + Nitrous oxide [periplasm] → H2O [periplasm] + Menaquinol 8 [cytoplasm] + Nitrogen [periplasm] | several | - | - | -

Genes: A598_RS0105005, A598_RS0104925, 1200345.6.911_47.peg, 1200345.6.913_44.peg, 1200345.6.914_43.peg, 1200345.6.3724_87.peg, 1200345.6.2149_37.peg, A598_RS0117810